Rhodosporidium toruloides-GEM_v1.3.0 (ranaabarghout/kinGEMs): Valine, leucine and isoleucine degradation
Organism: Rhodotorula toruloides NP11
51 reactions and 25 genes.
The model file names no subsystems; reactions are grouped by the subsystem or pathway that their identifiers have in BiGG, VMH, KEGG or MetaCyc, so a group may be only a fragment of its pathway.

1. 2-oxo-4-methyl-3-carboxypentanoate decarboxylation (r_0029), EC 2.6.1.42
   (2S)-2-isopropyl-3-oxosuccinate + H+ -> 4-methyl-2-oxopentanoate + carbon dioxide  (cytoplasm)
   Genes: RHTO_05760
   Note: Included by getModelFromHomology

2. 2-oxo-4-methyl-3-carboxypentanoate decarboxylation (r_0030), EC 2.6.1.42
   (2S)-2-isopropyl-3-oxosuccinate + H+ -> 4-methyl-2-oxopentanoate + carbon dioxide  (mitochondrion)
   Genes: RHTO_08045
   Note: Included by getModelFromHomology

3. 4-aminobutyrate transaminase (r_0068), EC 2.6.1.19
   2-oxoglutarate + gamma-aminobutyrate -> L-glutamate + succinic semialdehyde  (cytoplasm)
   Genes: RHTO_00202
   Note: Included by getModelFromHomology

4. acetyl-CoA C-acyltransferase (palmitoyl-CoA) (r_0100), EC 2.3.1.16
   3-oxooctadecanoyl-CoA + coenzyme A -> acetyl-CoA + palmitoyl-CoA  (peroxisome)
   Genes: RHTO_00300 or RHTO_02848 or RHTO_07118
   Note: Included by getModelFromHomology

5. acetyl-CoA C-acyltransferase (tetracosanoyl-CoA) (r_0101), EC 2.3.1.16
   3-oxohexacosanoyl-CoA + coenzyme A -> acetyl-CoA + tetracosanoyl-CoA  (peroxisome)
   Genes: RHTO_00300 or RHTO_02848 or RHTO_07118
   Note: Included by getModelFromHomology

6. acetyl-CoA C-acyltransferase (myristoyl-CoA) (r_0102), EC 2.3.1.16
   3-oxopalmitoyl-CoA + coenzyme A -> acetyl-CoA + myristoyl-CoA  (peroxisome)
   Genes: RHTO_00300 or RHTO_02848 or RHTO_07118
   Note: Included by getModelFromHomology

7. acetyl-CoA C-acetyltransferase (r_0103), EC 2.3.1.9
   2 acetyl-CoA -> acetoacetyl-CoA + coenzyme A  (cytoplasm)
   Genes: RHTO_02048
   Note: Included by getModelFromHomology

8. hydroxymethylglutaryl CoA synthase (r_0559), EC 2.3.3.10
   acetoacetyl-CoA + acetyl-CoA + H2O -> 3-hydroxy-3-methylglutaryl-CoA + coenzyme A + H+  (cytoplasm)
   Genes: RHTO_02305
   Note: Included by getModelFromHomology

9. acetyl-CoA C-acyltransferase (lauroyl-CoA) (r_0105), EC 2.3.1.16
   3-oxotetradecanoyl-CoA + coenzyme A -> acetyl-CoA + lauroyl-CoA  (peroxisome)
   Genes: RHTO_00300 or RHTO_02848 or RHTO_07118
   Note: Included by getModelFromHomology

10. acetyl-CoA C-acyltransferase (octanoyl-CoA) (r_0106), EC 2.3.1.16
   3-oxodecanoyl-CoA + coenzyme A -> acetyl-CoA + octanoyl-CoA  (peroxisome)
   Genes: RHTO_00300 or RHTO_02848 or RHTO_07118
   Note: Included by getModelFromHomology

11. acetyl-CoA C-acyltransferase (decanoyl-CoA) (r_0107), EC 2.3.1.16
   3-oxolauroyl-CoA + coenzyme A -> acetyl-CoA + decanoyl-CoA  (peroxisome)
   Genes: RHTO_00300 or RHTO_02848 or RHTO_07118
   Note: Included by getModelFromHomology

12. aldehyde dehydrogenase (acetaldehyde, NADP) (r_0173), EC 1.2.1.4
   acetaldehyde + H2O + NADP(+) -> acetate + 2 H+ + NADPH  (cytoplasm)
   Genes: RHTO_04310 or RHTO_04425 or RHTO_05838
   Note: Included by getModelFromHomology

13. aldehyde dehydrogenase (acetylaldehyde, NAD) (r_0174), EC 1.2.1.5
   acetaldehyde + H2O + NAD -> acetate + 2 H+ + NADH  (mitochondrion)
   Genes: RHTO_02062 or RHTO_04310 or RHTO_04425 or RHTO_05838
   Note: Included by getModelFromHomology

14. aldehyde dehydrogenase (acetylaldehyde, NADP) (r_0175), EC 1.2.1.5
   acetaldehyde + H2O + NADP(+) -> acetate + 2 H+ + NADPH  (mitochondrion)
   Genes: RHTO_02062 or RHTO_04310 or RHTO_04425 or RHTO_05838
   Note: Included by getModelFromHomology

15. aldehyde dehydrogenase (indole-3-acetaldehyde, NAD) (r_0176), EC 1.2.1.5
   H2O + indol-3-ylacetaldehyde + NAD -> 2 H+ + indole-3-acetate + NADH  (mitochondrion)
   Genes: RHTO_02062 or RHTO_04310 or RHTO_04425 or RHTO_05838
   Note: Included by getModelFromHomology

16. aldehyde dehydrogenase (indole-3-acetaldehyde, NADP) (r_0177), EC 1.2.1.4
   H2O + indol-3-ylacetaldehyde + NADP(+) -> 2 H+ + indole-3-acetate + NADPH  (cytoplasm)
   Genes: RHTO_04310 or RHTO_04425 or RHTO_05838
   Note: Included by getModelFromHomology

17. aldehyde dehydrogenase (indole-3-acetaldehyde, NADP) (r_0178), EC 1.2.1.5
   H2O + indol-3-ylacetaldehyde + NADP(+) -> 2 H+ + indole-3-acetate + NADPH  (mitochondrion)
   Genes: RHTO_02062 or RHTO_04310 or RHTO_04425 or RHTO_05838
   Note: Included by getModelFromHomology

18. Aminobutyraldehyde dehydrogenase (r_0201), EC 1.2.1.5
   4-aminobutanal + H2O + NAD -> gamma-aminobutyrate + 2 H+ + NADH  (mitochondrion)
   Genes: RHTO_02062 or RHTO_04310 or RHTO_04425 or RHTO_05838
   Note: Included by getModelFromHomology

19. glycine cleavage system (r_0501), EC 1.4.4.2, 1.8.1.4, 2.1.2.10
   L-glycine + NAD + THF -> 5,10-methylenetetrahydrofolate + ammonium + carbon dioxide + NADH  (mitochondrion)
   Genes: RHTO_02808 and RHTO_01709 and RHTO_07893 and RHTO_06925
   Note: Included by getModelFromHomology

20. isoleucine transaminase (r_0663), EC 2.6.1.42
   2-oxoglutarate + L-isoleucine -> (S)-3-methyl-2-oxopentanoate + L-glutamate  (cytoplasm)
   Genes: RHTO_05760
   Note: Included by getModelFromHomology

21. isoleucine transaminase (r_0664), EC 2.6.1.42
   2-oxoglutarate + L-isoleucine -> (S)-3-methyl-2-oxopentanoate + L-glutamate  (mitochondrion)
   Genes: RHTO_08045
   Note: Included by getModelFromHomology

22. leucine transaminase (r_0699), EC 2.6.1.42
   2-oxoglutarate + L-leucine -> 4-methyl-2-oxopentanoate + L-glutamate  (cytoplasm)
   Genes: RHTO_05760
   Note: Included by getModelFromHomology

23. leucine transaminase (r_0700), EC 2.6.1.42
   2-oxoglutarate + L-leucine -> 4-methyl-2-oxopentanoate + L-glutamate  (mitochondrion)
   Genes: RHTO_08045
   Note: Included by getModelFromHomology

24. pyruvate dehydrogenase (r_0961), EC 1.2.4.1, 1.8.1.4, 2.3.1.12
   coenzyme A + NAD + pyruvate -> acetyl-CoA + carbon dioxide + NADH  (mitochondrion)
   Genes: RHTO_07250 and RHTO_01852 and RHTO_07893 and RHTO_01754 and RHTO_03543
   Note: Included by getModelFromHomology

25. acetyl-CoA C-acetyltransferase (r_0104), EC 2.3.1.9
   2 acetyl-CoA -> acetoacetyl-CoA + coenzyme A  (mitochondrion)
   Genes: RHTO_02048
   Note: Included by getModelFromHomology

26. hydroxymethylglutaryl CoA synthase (r_0560), EC 2.3.3.10
   acetoacetyl-CoA + acetyl-CoA + H2O -> 3-hydroxy-3-methylglutaryl-CoA + coenzyme A + H+  (mitochondrion)
   Genes: RHTO_02305
   Note: Included by getModelFromHomology

27. tetrahydrofolate aminomethyltransferase (r_1030), EC 1.4.4.2, 1.8.1.4, 2.1.2.10
   5,10-methenyl-THF + H2O -> 5-formyltetrahydrofolic acid + H+  (mitochondrion)
   Genes: RHTO_02808 and RHTO_01709 and RHTO_07893 and RHTO_06925
   Note: Included by getModelFromHomology

28. valine transaminase (r_1087), EC 2.6.1.42
   2-oxoglutarate + L-valine -> 3-methyl-2-oxobutanoate + L-glutamate  (cytoplasm)
   Genes: RHTO_05760
   Note: Included by getModelFromHomology

29. valine transaminase, mitochondiral (r_1088), EC 2.6.1.42
   2-oxoglutarate + L-valine -> 3-methyl-2-oxobutanoate + L-glutamate  (mitochondrion)
   Genes: RHTO_08045
   Note: Included by getModelFromHomology

30. acetyl-CoA C-acyltransferase (acetyl-CoA) (r_2283), EC 2.3.1.16
   coenzyme A + acetoacetyl-CoA -> 2 acetyl-CoA  (peroxisome)
   Genes: RHTO_00300 or RHTO_02848 or RHTO_07118
   Note: Included by getModelFromHomology

31. acetyl-CoA C-acyltransferase (butanoyl-CoA) (r_2284), EC 2.3.1.16
   coenzyme A + 3-oxohexanoyl-CoA -> acetyl-CoA + butanoyl-CoA  (peroxisome)
   Genes: RHTO_00300 or RHTO_02848 or RHTO_07118
   Note: Included by getModelFromHomology

32. acetyl-CoA C-acyltransferase (hexanoyl-CoA) (r_2285), EC 2.3.1.16
   coenzyme A + 3-oxooctanoyl-CoA -> acetyl-CoA + hexanoyl-CoA  (peroxisome)
   Genes: RHTO_00300 or RHTO_02848 or RHTO_07118
   Note: Included by getModelFromHomology

33. acetyl-CoA C-acyltransferase (stearoyl-CoA) (r_2286), EC 2.3.1.16
   coenzyme A + 3-oxoicosanoyl-CoA -> acetyl-CoA + stearoyl-CoA  (peroxisome)
   Genes: RHTO_00300 or RHTO_02848 or RHTO_07118
   Note: Included by getModelFromHomology

34. acetyl-CoA C-acyltransferase (icosanoyl-CoA) (r_2287), EC 2.3.1.16
   coenzyme A + 3-oxodocosanoyl-CoA -> acetyl-CoA + icosanoyl-CoA  (peroxisome)
   Genes: RHTO_00300 or RHTO_02848 or RHTO_07118
   Note: Included by getModelFromHomology

35. acetyl-CoA C-acyltransferase (docosanoyl-CoA) (r_2288), EC 2.3.1.16
   coenzyme A + 3-oxotetracosanoyl-CoA -> acetyl-CoA + docosanoyl-CoA  (peroxisome)
   Genes: RHTO_00300 or RHTO_02848 or RHTO_07118
   Note: Included by getModelFromHomology

36. acetyl-CoA C-acyltransferase (cis-tetradec-7-enoyl-CoA) (r_2289), EC 2.3.1.16
   coenzyme A + 3-oxo-cis-hexadec-9-enoyl-CoA -> acetyl-CoA + cis-tetradec-7-enoyl-CoA  (peroxisome)
   Genes: RHTO_00300 or RHTO_02848 or RHTO_07118
   Note: Included by getModelFromHomology

37. acetyl-CoA C-acyltransferase (cis-dodec-5-enoyl-CoA) (r_2290), EC 2.3.1.16
   coenzyme A + 3-oxo-cis-tetradec-7-enoyl-CoA -> acetyl-CoA + cis-dodec-5-enoyl-CoA  (peroxisome)
   Genes: RHTO_00300 or RHTO_02848 or RHTO_07118
   Note: Included by getModelFromHomology

38. acetyl-CoA C-acyltransferase (cis-dec-3-enoyl-CoA) (r_2291), EC 2.3.1.16
   coenzyme A + 3-oxo-cis-dodec-5-enoyl-CoA -> acetyl-CoA + cis-dec-3-enoyl-CoA  (peroxisome)
   Genes: RHTO_00300 or RHTO_02848 or RHTO_07118
   Note: Included by getModelFromHomology

39. acetyl-CoA C-acyltransferase (cis-hexadec-7-enoyl-CoA) (r_2292), EC 2.3.1.16
   coenzyme A + 3-oxo-cis-octadec-9-enoyl-CoA -> acetyl-CoA + cis-hexadec-7-enoyl-CoA  (peroxisome)
   Genes: RHTO_00300 or RHTO_02848 or RHTO_07118
   Note: Included by getModelFromHomology

40. acetyl-CoA C-acyltransferase (cis-tetradec-5-enoyl-CoA) (r_2293), EC 2.3.1.16
   coenzyme A + 3-oxo-cis-hexadec-7-enoyl-CoA -> acetyl-CoA + cis-tetradec-5-enoyl-CoA  (peroxisome)
   Genes: RHTO_00300 or RHTO_02848 or RHTO_07118
   Note: Included by getModelFromHomology

41. acetyl-CoA C-acyltransferase (cis-dodec-3-enoyl-CoA) (r_2294), EC 2.3.1.16
   coenzyme A + 3-oxo-cis-tetradec-5-enoyl-CoA -> acetyl-CoA + cis-dodec-3-enoyl-CoA  (peroxisome)
   Genes: RHTO_00300 or RHTO_02848 or RHTO_07118
   Note: Included by getModelFromHomology

42. (S)-Methylmalonate semialdehyde:NAD+ oxidoreductase (r_4298), EC 1.2.1.3
   H2O + NAD + (S)-Methylmalonate semialdehyde -> 2 H+ + NADH + Methylmalonate  (cytoplasm)
   Genes: RHTO0S_21e01882g
   Note: Included by getModelFromHomology

43. 3-methylcrotonyl-CoA carboxylase (y300048), EC 6.4.1.4
   3-methylcrotonyl-CoA + ATP + bicarbonate -> 3-methylglutaconyl-CoA + ADP + phosphate  (mitochondrion)
   Genes: RHTO_01732
   Evidence: PMID 1099, 051946
   Note: Included by getModelFromHomology

44. glycine-cleavage complex (lipoamide) (r_0504), EC 1.4.4.2, 1.8.1.4, 2.1.2.10
   H+ + L-glycine + lipoamide -> carbon dioxide + S(8)-aminomethyldihydrolipoamide  (mitochondrion)
   Genes: RHTO_02808 and RHTO_01709 and RHTO_07893 and RHTO_06925
   Note: Included by getModelFromHomology

45. glycine-cleavage system (lipoamide) (r_0509), EC 1.4.4.2, 1.8.1.4, 2.1.2.10
   S(8)-aminomethyldihydrolipoamide + THF -> 5,10-methylenetetrahydrofolate + ammonium + dihydrolipoamide  (mitochondrion)
   Genes: RHTO_02808 and RHTO_01709 and RHTO_07893 and RHTO_06925
   Note: Included by getModelFromHomology

46. glycine-cleavage complex (lipoamide) (r_0505), EC 1.2.4.2, 1.4.4.2, 1.8.1.4, 2.1.2.10, 2.3.1.61
   dihydrolipoamide + NAD -> H+ + lipoamide + NADH  (mitochondrion)
   Genes: (RHTO_02312 and RHTO_07893 and RHTO_04225) or (RHTO_02312 and RHTO_07893 and RHTO_07860) or (RHTO_02808 and RHTO_01709 and RHTO_07893 and RHTO_06925) or RHTO_07860
   Note: Included by getModelFromHomology

47. oxoglutarate dehydrogenase (lipoamide) (r_0832), EC 1.2.4.2, 1.8.1.4, 2.3.1.61
   2-oxoglutarate + H+ + lipoamide -> carbon dioxide + S(8)-succinyldihydrolipoamide  (mitochondrion)
   Genes: RHTO_02312 and RHTO_07893 and RHTO_07860
   Note: Included by getModelFromHomology

48. oxoglutarate dehydrogenase (dihydrolipoamide S-succinyltransferase) (r_0831), EC 1.2.4.2, 1.8.1.4, 2.3.1.61
   coenzyme A + S(8)-succinyldihydrolipoamide -> dihydrolipoamide + succinyl-CoA  (mitochondrion)
   Genes: RHTO_02312 and RHTO_07893 and RHTO_07860
   Note: Included by getModelFromHomology

49. glycine-cleavage complex (lipoylprotein) (r_0506), EC 1.4.4.2, 1.8.1.4, 2.1.2.10
   H+ + L-glycine + lipoylprotein -> carbon dioxide + S(8)-aminomethyldihydrolipoylprotein  (mitochondrion)
   Genes: RHTO_02808 and RHTO_01709 and RHTO_07893 and RHTO_06925
   Note: Included by getModelFromHomology

50. glycine-cleavage complex (lipoylprotein) (r_0507), EC 1.4.4.2, 1.8.1.4, 2.1.2.10
   S(8)-aminomethyldihydrolipoylprotein + THF -> 5,10-methylenetetrahydrofolate + ammonium + dihydrolipoylprotein  (mitochondrion)
   Genes: RHTO_02808 and RHTO_01709 and RHTO_07893 and RHTO_06925
   Note: Included by getModelFromHomology

51. glycine-cleavage complex (lipoylprotein) (r_0508), EC 1.4.4.2, 1.8.1.4, 2.1.2.10
   dihydrolipoylprotein + NAD -> H+ + lipoylprotein + NADH  (mitochondrion)
   Genes: RHTO_02808 and RHTO_01709 and RHTO_07893 and RHTO_06925
   Note: Included by getModelFromHomology

Genes: RHTO_05760, RHTO_08045, RHTO_00202, RHTO_00300, RHTO_02848, RHTO_07118, RHTO_02048, RHTO_04310, RHTO_04425, RHTO_05838, RHTO_02062, RHTO_02808, RHTO_01709, RHTO_07893, RHTO_06925, RHTO_02312, RHTO_04225, RHTO_07860, RHTO_02305, RHTO_07250, RHTO_01852, RHTO_01754, RHTO_03543, RHTO0S_21e01882g, RHTO_01732